One subsystem of 553201.3 (emmamglass/ProbioticsAndWomensHealth), a genome-scale metabolic model of Rothia mucilaginosa ATCC 25296: 4 reactions and 3 genes.
The model file names no subsystems; reactions are grouped by the subsystem or pathway that their identifiers have in BiGG, VMH, KEGG or MetaCyc, so a group may be only a fragment of its pathway.
Gene identifiers with a prefix, such as mhi:Mhar_0725, appear to be sequence matches in KEGG and can belong to other species.

1. 4-Carboxymethylbut-3-en-4-olide enol-lactonohydrolase, EC 3.1.1.24
   3-oxoadipate-enol-lactone + H2O <-> 3-Oxoadipate + H+  (cytosol)
   Genes: mhi:Mhar_0725

2. 2-Hydroxy-4-oxobutane-1,2,4-tricarboxylate 2,3-hydro-lyase, EC 4.2.1.83
   4-Carboxy-4-hydroxy-2-oxoadipate <-> 4-Oxalomesaconate + H2O  (cytosol)
   Genes: roa:Pd630_LPD00181

3. benzoate 1,2-dioxygenase, EC 1.14.12.10
   NADH + O2 + H+ + Benzoate -> cis-1,2-dihydroxybenzoate + NAD  (cytosol)
   Genes: pfv:Psefu_2025

4. rxn03898, EC 1.14.12.10
   NADPH + O2 + H+ + Benzoate -> NADP + cis-1,2-dihydroxybenzoate  (cytosol)
   Genes: pfv:Psefu_2025

Genes: mhi:Mhar_0725, roa:Pd630_LPD00181, pfv:Psefu_2025

Subsystem: Benzoate degradation